CoA synthesis in Aerococcus viridans ATCC 11563
Subsystem of AGORA2 Aerococcus viridans ATCC 11563, a genome-scale metabolic model of Aerococcus viridans ATCC 11563, version 2.01. It holds 10 reactions and 9 genes.

1. 2 dehydropantoate formaldehyde lyase 3 methyl 2 oxobutanoate forming (2DHPL)
   2-Dehydropantoate <-> 3-methyl-2-oxobutanoate + formaldehyde  (cytosol)
   Genes: g.2789.peg.1479 or g.2789.peg.1107

2. acyl-carrier protein synthase (ACPS1), EC 2.7.8.7
   apoprotein + CoA -> acyl carrier protein + H+ + adenosine 3,5-bismonophosphate(4-)  (cytosol)

3. 2 dehydropantoate 2 reductase (DPRr), EC 1.1.1.169
   2-Dehydropantoate + H+ + NADPH <-> NADP+ + (R)-Pantoate  (cytosol)
   Genes: g.2789.peg.1283

4. Pantothenate Kinase (PNTK), EC 2.7.1.33
   ATP + (R)-Pantothenate -> D-4-Phosphopantothenate + ADP + H+  (cytosol)
   Genes: 655812.3.909_7.peg

5. Phosphopantothenate-Cysteine Ligase (PPNCL3), EC 6.3.2.-, 6.3.2.5
   D-4-Phosphopantothenate + ATP + L-cysteine -> N-((R)-4-Phosphopantothenoyl)-L-cysteine + AMP + H+ + Diphosphate  (cytosol)
   Genes: 655812.3.peg.1665

6. Phosphopantothenoylcysteine Decarboxylase (PPCDC), EC 4.1.1.36
   N-((R)-4-Phosphopantothenoyl)-L-cysteine + H+ -> CO2 + Pantetheine 4-phosphate  (cytosol)
   Genes: 655812.3.1665.peg

7. Phosphopantetheine Adenylyltransferase (Ec 2.7.7.3) (PTPAT)
   ATP + H+ + Pantetheine 4-phosphate -> Dephospho-CoA + Diphosphate  (cytosol)
   Genes: 655812.3.1651_15.peg or 655812.3.217_16.peg

8. Dephospho Coenzyme A Kinase (DPCOAK), EC 2.7.1.24
   ATP + Dephospho-CoA -> ADP + CoA + H+  (cytosol)
   Genes: 655812.3.564_12.peg

9. ATP:Pantothenate 4-Phosphotransferase (r0578), EC 2.7.1.33
   ATP + pantetheine <-> ADP + H+ + Pantetheine 4-phosphate  (cytosol)
   Genes: 655812.3.909_7.peg

10. (R)-4-Phosphopantothenate:L-Cysteine Ligase Ec:6.3.2.5 (r0671)
   D-4-Phosphopantothenate + CTP + L-cysteine -> N-((R)-4-Phosphopantothenoyl)-L-cysteine + CMP + H+ + Diphosphate  (cytosol)
   Genes: 655812.3.1665.peg

Genes: g.2789.peg.1479, g.2789.peg.1107, 655812.3.564_12.peg, g.2789.peg.1283, 655812.3.909_7.peg, 655812.3.1665.peg, 655812.3.peg.1665, 655812.3.1651_15.peg, 655812.3.217_16.peg